One subsystem of AGORA2 Escherichia coli DEC2E, a genome-scale metabolic model of Escherichia coli DEC2E, version 2.01: 16 reactions and 32 genes.

1. ADP:alpha-D-aldose-1-phosphate adenylyltransferase
   ADP + beta-L-Aldose 1-phosphate <-> ADP-aldose + phosphate  (cytosol)
   Genes: WP_001090368.1

2. Amide hydrolase
   Amide + H2O <-> R total + Ammonium  (cytosol)
   Genes: BD19_RS02745 or WP_001314333.1

3. cyclic 2,3-diphosphoglycerate synthase
   2,3-bisphosphonato-D-glycerate(5-) + ATP + H+ <-> ADP + Cyclic 2,3-bisphospho-D-glycerate + phosphate  (cytosol)
   Genes: WP_001219237.1 or BD19_RS09530

4. D-Glyceraldehyde 3-phosphate phosphatase
   L-arginine + Glyceraldehyde 3-phosphate <-> H+ + L-N2-(2-Carboxyethyl)arginine + phosphate  (cytosol)
   Genes: WP_000357259.1 or BD19_RS06875

5. Carboxylic Acid Dissociation, EC 4.2.1.1
   CO2 + H2O <-> H+ + Bicarbonate  (cytosol)
   Genes: BD19_RS22955 or WP_000651599.1

6. Peptidylproline Cis-Trans-Isomerase, EC 5.2.1.8
   Peptidylproline-(Omega=0) <-> Peptidylproline-(Omega=180)  (cytosol)
   Genes: WP_000861331.1

7. Aminoacyl-tRNA Aminoacylhydrolase, EC 3.1.1.29
   N-Substituted-Aminoacyl-tRNA + H2O -> N-Substituted-Amino-Acid + tRNA  (cytosol)
   Genes: BD19_RS03570

8. S-Adenosyl-L-Methionine:2- (3-Carboxy-3-Aminopropyl)-L-Histidine Methyltransferase, EC 2.1.1.98
   Peptide-2-[3-Carboxy-3-(Methylammonio)Propyl]-L-Histidine + S-Adenosyl-L-homocysteine + H+ <-> Peptide-2-(3-Carboxy-3-Aminopropyl)-L-Histidine + S-Adenosyl-L-methionine  (cytosol)
   Genes: WP_000068706.1

9. alcohol:NAD+ oxidoreductase
   2-Hydroxymethylnaphthalene + NAD+ <-> 2-Naphthaldehyde + H+ + NADH  (cytosol)
   Genes: BD19_RS20600 or WP_012578983.1 or BD19_RS04985 or BD19_RS22020 or WP_000645206.1 or BD19_RS16350 or WP_001058802.1 or WP_000737368.1 or BD19_RS17410 or WP_000234753.1 or BD19_RS03200 or BD19_RS08440

10. alcohol:NAD+ oxidoreductase
   1-Hydroxymethylnaphthalene + NAD+ <-> 1-Naphthaldehyde + H+ + NADH  (cytosol)
   Genes: BD19_RS03200 or BD19_RS08440 or WP_000234753.1 or BD19_RS17410 or WP_000737368.1 or WP_001058802.1 or BD19_RS16350 or WP_000645206.1 or BD19_RS22020 or BD19_RS04985 or WP_012578983.1 or BD19_RS20600

11. Orthophosphoric-monoester phosphohydrolase (alkaline optimum)
   H2O + Phosphate monoester <-> H+ + alcohol + phosphate  (cytosol)
   Genes: WP_000114251.1

12. NAD+:peptide-diphthamide N-(ADP-D-ribosyl)transferase
   NAD+ + Peptide diphthamide <-> H+ + Nicotinamide + Peptide N-(ADP-D-ribosyl)diphthamide  (cytosol)
   Genes: BD19_RS23655 or WP_000477811.1

13. primary_alcohol:NAD+ oxidoreductase
   Primary alcohol + NAD+ <-> Aldehyde + H+ + NADH  (cytosol)
   Genes: BD19_RS16350 or WP_001058802.1 or WP_000645206.1 or BD19_RS08440 or BD19_RS03200 or WP_000234753.1 or BD19_RS17410 or WP_000737368.1 or BD19_RS04985 or WP_012578983.1 or BD19_RS20600 or BD19_RS22020

14. [Acetyl-CoA carboxylase] phosphate phosphohydrolase
   [Acetyl-CoA carboxylase] phosphate + H2O <-> [Acetyl-CoA carboxylase] + H+ + phosphate  (cytosol)
   Genes: WP_000057871.1 or WP_000482901.1

15. Peroxidase (Multiple Substrates), EC 1.11.1.21, 1.11.1.6, 1.11.1.7
   Hydrogen peroxide + methanol -> formaldehyde + 2 H2O  (cytosol)
   Genes: (BD19_RS02825 or BD19_RS15055) or (BD19_RS02825 or WP_001199145.1)

16. Secondary_alcohol:NAD+ oxidoreductase
   Secondary alcohol + NAD+ <-> H+ + Ketone + NADH  (cytosol)
   Genes: WP_001058802.1 or BD19_RS16350 or WP_000645206.1 or BD19_RS03200 or BD19_RS08440 or WP_000234753.1 or BD19_RS17410 or WP_000737368.1 or WP_012578983.1 or BD19_RS04985 or BD19_RS20600 or BD19_RS22020

Genes: WP_001090368.1, BD19_RS02745, WP_001314333.1, WP_001219237.1, BD19_RS09530, WP_000357259.1, BD19_RS06875, BD19_RS22955, WP_000651599.1, WP_000861331.1, BD19_RS03570, WP_000068706.1, BD19_RS20600, WP_012578983.1, BD19_RS04985, BD19_RS22020, WP_000645206.1, BD19_RS16350, WP_001058802.1, WP_000737368.1, BD19_RS17410, WP_000234753.1, BD19_RS03200, BD19_RS08440, WP_000114251.1, BD19_RS23655, WP_000477811.1, WP_000057871.1, WP_000482901.1, BD19_RS02825, BD19_RS15055, WP_001199145.1

Subsystem: Miscellaneous